Cardiolipin Biosynthesis CL(8:0/16:0/24:0/24:0) (SMP0314219)

Organism: Mus musculus
Category: Metabolite Pathway / Metabolic

Summary
Cardiolipin (CL) is an important component of the inner mitochondrial membrane where it constitutes about 20% of the total lipid composition. It is essential for the optimal function of numerous enzymes that are involved in mitochondrial energy metabolism (Wikipedia). Cardiolipin biosynthesis occurs mainly in the mitochondria, but there also exists an alternative synthesis route for CDP-diacylglycerol that takes place in the endoplasmic reticulum. This second route may supplement this pathway. All membrane-localized enzymes are coloured dark green in the image. First, dihydroxyacetone phosphate (or glycerone phosphate) from glycolysis is used by the cytosolic enzyme glycerol-3-phosphate dehydrogenase [NAD(+)] to synthesize sn-glycerol 3-phosphate. Second, the mitochondrial outer membrane enzyme glycerol-3-phosphate acyltransferase esterifies an acyl-group to the sn-1 position of sn-glycerol 3-phosphate to form 1-acyl-sn-glycerol 3-phosphate (lysophosphatidic acid or LPA). Third, the enzyme 1-acyl-sn-glycerol-3-phosphate acyltransferase converts LPA into phosphatidic acid (PA or 1,2-diacyl-sn-glycerol 3-phosphate) by esterifying an acyl-group to the sn-2 position of the glycerol backbone. PA is then transferred to the inner mitochondrial membrane to continue cardiolipin synthesis. Fourth, magnesium-dependent phosphatidate cytidylyltransferase catalyzes the conversion of PA into CDP-diacylglycerol. Fifth, CDP-diacylglycerol--glycerol-3-phosphate 3-phosphatidyltransferase synthesizes phosphatidylglycerophosphate (PGP). Sixth, phosphatidylglycerophosphatase and protein-tyrosine phosphatase dephosphorylates PGP to form phosphatidylglycerol (PG). Last, cardiolipin synthase catalyzes the synthesis of cardiolipin by transferring a phosphatidyl group from a second CDP-diacylglycerol to PG. It requires a divalent metal cation cofactor.

Proteins
Glycerol-3-phosphate dehydrogenase [NAD(+)], cytoplasmic (Gpd1, P13707); Glycerol-3-phosphate dehydrogenase [NAD(+)], cytoplasmic (Gpd1, Q5DTS5); 1-Acyl-sn-glycerol-3-phosphate acyltransferase epsilon (Agpat5, Q9D1E8); 1-acyl-sn-glycerol-3-phosphate acyltransferase epsilon (Agpat5, Q8CGN6); Phosphatidate cytidylyltransferase 2 (Cds2, Q99L43); Phosphatidate cytidylyltransferase 2 (Cds2, Q6NSU1); CDP-diacylglycerol--glycerol-3-phosphate 3-phosphatidyltransferase, mitochondrial (Pgs1, Q8BHF7); CDP-diacylglycerol--glycerol-3-phosphate 3-phosphatidyltransferase, mitochondrial (Pgs1, Q8R4R7); Phosphatidylglycerophosphatase and protein-tyrosine phosphatase 1 (Ptpmt1, Q66GT5); Phosphatidylglycerophosphatase and protein-tyrosine phosphatase 1 (Ptpmt1, Q9D622); Glycerol-3-phosphate acyltransferase; Cardiolipin synthase

Genes in the diagram
Gpam, Crls1

Metabolites
CDP-DG(24:0/24:0); Coenzyme A; Cytidine monophosphate; Cytidine triphosphate; Dihydroxyacetone phosphate; Glycerol 3-phosphate; Hydrogen Ion; LysoPA(8:0/0:0); NAD; NADH; Octanoyl-CoA; PA(8:0/16:0); PG(16:0/16:0); Phosphate; Pyrophosphate; Water

Reactions among these elements
1. Dihydroxyacetone phosphate + NADH => Glycerol 3-phosphate + NAD; enzyme: Glycerol-3-phosphate dehydrogenase [NAD(+)], cytoplasmic (Gpd1)
2. Octanoyl-CoA + Glycerol 3-phosphate => Coenzyme A + LysoPA(8:0/0:0); enzyme: Glycerol-3-phosphate acyltransferase (Gpam)

References
PMID 3027100, PMID 3755721, PMID 3015943, PMID 1721057, PMID 16682971, PMID 16141072